One subsystem of Bacillus_subtilis_subsp._subtilis_str._168_SEED_model (yw595/SEED), a genome-scale metabolic model of Bacillus subtilis subsp. subtilis str. 168: 9 reactions and 9 genes.
The model file names no subsystems; reactions are grouped by the subsystem or pathway that their identifiers have in BiGG, VMH, KEGG or MetaCyc, so a group may be only a fragment of its pathway.

1. 1,4-beta-D-Glucan glucohydrolase, EC 3.2.1.74
   H2O + CELB <=> 2 D-Glucose  (cytosol)
   Genes: peg.3931

2. Maltose-6'-phosphate 6-phosphoglucohydrolase, EC 3.2.1.122
   H2O + maltose-6-phosphate <=> D-Glucose + D-glucose-6-phosphate  (cytosol)
   Genes: peg.818

3. alpha-D-Glucoside glucohydrolase, EC 3.2.1.20
   H2O + Maltose <=> 2 D-Glucose  (cytosol)
   Genes: peg.3462

4. Maltodextrin glucosidase (maltotriose), EC 2.4.1.8, 3.2.1.20
   H2O + Amylotriose <=> D-Glucose + Maltose  (cytosol)
   Genes: peg.3462

5. Maltose:orthophosphate 1-beta-D-glucosyltransferase, EC 2.4.1.8
   Phosphate + H+ + Maltose <=> D-Glucose + beta-D-Glucose 1-phosphate  (cytosol)
   Genes: peg.3463

6. alpha,alpha-Trehalose-6-phosphate phosphoglucohydrolase, EC 3.2.1.93
   H2O + Trehalose 6-phosphate <=> D-Glucose + D-glucose-6-phosphate  (cytosol)
   Genes: peg.781

7. Sucrose 6-phosphate fructohydrolase, EC 3.2.1.26
   H2O + 6-Phosphosucrose <=> D-glucose-6-phosphate + D-Fructose  (cytosol)
   Genes: peg.3809

8. beta-D-Glucose 1-phosphate 1,6-phosphomutase, EC 5.4.2.6
   beta-D-Glucose 1-phosphate <=> beta-D-Glucose 6-phosphate  (cytosol)
   Genes: peg.3461

9. ATP:alpha-D-glucose-1-phosphate adenyltransferase, EC 2.7.7.27
   ATP + Glucose-1-phosphate <=> PPi + ADPglucose  (cytosol)
   Genes: (peg.3099) or (peg.3100)

Subsystem: Starch and sucrose metabolism